SA_300T_an (abzuniga22/gem3): Reactions with no subsystem (part 1 of 2)
Organism: an organism or community that the file does not name
231 reactions and 127 genes.

- H2O + benzamide => Ammonium + Benzoate in the cytosol. Benzamide aminohydrolase, encoded by USA300HOU_2029.
- 2 H+ + Dianteisoheptadecanoylphosphatidylserine <=> CO2 + Dianteisoheptadecanoylphosphatidylethanolamine in the cytosol. anteisoheptadecanoyl-phosphatidylserine decarboxylase, no gene assigned.
- 45 CDPglycerol + N-Acetyl-beta-D-mannosaminyl-1 4-N-acetyl-D- glucosaminyldiphosphoundecaprenol <=> 45 CMP + Prenol-45n teichoic acid in the cytosol. CDP-glycerol polyglycerophosphate glycerophosphotransferase, encoded by USA300HOU_0659.
- Prenol-45n teichoic acid + 45 UDPglucose <=> 45 UDP + Prenol-45n teichoic acid-glucose substituted in the cytosol. Polyglycerol-phosphate alpha-glucosyltransferase, encoded by USA300HOU_0558 or USA300HOU_0559 or USA300HOU_0984.
- Peptidoglycan polymer n-1 subunits + Prenol-45n teichoic acid-glucose substituted <=> Undecaprenyl phosphate + glycerol teichoic acid n=45 linked glucose substituted in the cytosol. Teichoic acid glucose substituted export, encoded by (USA300HOU_1865 or USA300HOU_0658) and (USA300HOU_1866 or USA300HOU_0657).
- Prenol-45n teichoic acid-alanine substituted + Peptidoglycan polymer n-1 subunits <=> Undecaprenyl phosphate + glycerol teichoic acid n=45 linked D-ala substituted in the cytosol. Teichoic acid D-alanine substituted export, encoded by (USA300HOU_1865 or USA300HOU_0658) and (USA300HOU_1866 or USA300HOU_0657).
- Prenol-45n teichoic acid + Peptidoglycan polymer n-1 subunits <=> Undecaprenyl phosphate + glycerol teichoic acid n=45 linked unsubstituted in the cytosol. Teichoic acid unsubstituted export, encoded by (USA300HOU_1865 or USA300HOU_0658) and (USA300HOU_1866 or USA300HOU_0657).
- 45 ATP + Prenol-45n teichoic acid + 45 D-Alanine => 45 Diphosphate + Prenol-45n teichoic acid-alanine substituted + 45 AMP in the cytosol. D-alanine-polyphosphoribitol ligase, encoded by USA300HOU_0896 and USA300HOU_0894 and USA300HOU_0895 and USA300HOU_0893.
- N-Acetylneuraminate <=> Pyruvate + N-Acetyl-D-mannosamine in the cytosol. N-Acetylneuraminate lyase (reversible), encoded by USA300HOU_0335.
- H2O + Pyruvate + Ferricytochrome_b1 <=> 2 H+ + Acetate + CO2 + Ferrocytochrome_b1 in the cytosol. Pyruvate ferricytochrome-b1 oxidoreductase, no gene assigned.
- L-Cysteine + O-Acetyl-L-homoserine <=> Acetate + L-Cystathionine in the cytosol. metb1 (rev), encoded by USA300HOU_0380.
- Acetate + Lactoyl-CoA <=> Acetyl-CoA + L-Lactate in the cytosol. rxn03798, encoded by USA300HOU_0244.
- Acetyl-CoA + Tetradecanoyl-CoA (n-C14:0CoA) <=> Coenzyme A + 3-Oxohexadecanoyl-CoA in the cytosol. 3-ketoacyl-CoA thiolase, encoded by USA300HOU_0240.
- Acetyl-CoA + Hexanoyl-CoA (n-C6:0CoA) <=> Coenzyme A + 3-Oxooctanoyl-CoA in the cytosol. 3-ketoacyl-CoA thiolase, no gene assigned.
- H2O + Acetyl-CoA + 2,3,4,5-Tetrahydrodipicolinate <=> N-Acetyl-L-2-amino-6-oxopimelate + Coenzyme A in the cytosol. Acetyl-CoA L-2 3 4 5-tetrahydrodipicolinate N2-acetyltransferase, encoded by USA300HOU_1332.
- N-Acetyl-L-2-amino-6-oxopimelate + 2-Amino-3-phosphonopropanoate => N6-Acetyl-LL-2,6-diaminoheptanedioate + 3-Phosphonopyruvate in the cytosol. NALN6, encoded by USA300HOU_1711.
- Maltose + Acetyl-CoA => Coenzyme A + Acetyl-maltose in the cytosol. maltose O-acetyltransferase, encoded by USA300HOU_2550.
- Acetyl-CoA + Carboxybiotin-carboxyl-carrier_protein <=> Holo-carboxylase + Malonyl-CoA in the cytosol. Acetyl-CoA carbon-dioxide ligase ADP-forming, encoded by USA300HOU_1686 and USA300HOU_1687.
- 20 H+ + 14 Nicotinamide adenine dinucleotide phosphate - reduced + 2-Methylbutanoyl-CoA + 7 Malonyl-CoA => 6 H2O + 14 Nicotinamide adenine dinucleotide phosphate + 7 CO2 + 8 Coenzyme A + Fatty Acid (Anteiso-C19:0) in the cytosol. b-ketoacyl synthetase (Anteiso-C19:0), encoded by FabH and USA300HOU_0942.
- 26 H+ + 18 Nicotinamide adenine dinucleotide phosphate - reduced + Acetyl-CoA + 9 Malonyl-CoA => 8 H2O + 18 Nicotinamide adenine dinucleotide phosphate + 9 CO2 + 10 Coenzyme A + Fatty Acid (C20:0) in the cytosol. b-ketoacyl synthetase (C20:0), encoded by FabH and USA300HOU_0942.
- Acetyl-CoA + Propionate (n-C3:0) <=> Acetate + Propanoyl-CoA in the cytosol. Acetyl-CoA propanoate CoA-transferase, encoded by USA300HOU_0244.
- Propionate (n-C3:0) + Lactoyl-CoA <=> Propanoyl-CoA + L-Lactate in the cytosol. Acetyl-CoA propanoate CoA-transferase, encoded by USA300HOU_0244.
- 2 Ferricytochrome c-553 + L-Lactate <=> 2 H+ + Pyruvate + 2 Ferrocytochrome c in the cytosol. L-Lactate dehydrogenase irreversible, encoded by SA451516_2707 or USA300HOU_0251.
- Nitrite + Ferricytochrome c-553 <=> Nitrate + Ferrocytochrome c in the cytosol. Nitrite acceptor oxidoreductase, encoded by USA300HOU_2377 or USA300HOU_2376 or USA300HOU_2379 or USA300HOU_2378.
- D-Lactate + 2 Ferricytochrome c-553 <=> 2 H+ + Pyruvate + 2 Ferrocytochrome c in the cytosol. R-Lactate ferricytochrome-c 2-oxidoreductase, encoded by USA300HOU_2513.
- L-Lactate + Menaquinone 8 <=> Pyruvate + Menaquinol 8 in the cytosol. L-Lactate dehydrogenase (menaquinone), encoded by SA451516_2707 or USA300HOU_0251.
- 2 H+ + O2 + Phosphate + Pyruvate <=> CO2 + Acetyl phosphate + Hydrogen peroxide in the cytosol. Pyruvate oxygen 2-oxidoreductase phosphorylating, encoded by USA300HOU_2531.
- 0.013013 Ammonium + 48.6015 H2O + 0.06685 D-Glucose + 0.000447 Nicotinamide adenine dinucleotide phosphate + 0.0003738 Nicotinamide adenine dinucleotide phosphate - reduced + 0.26316 L-Glutamate + 0.094738 L-Histidine + 0.26316 L-Glutamine + 54.1248 ATP + 0.139258 Diphosphate + 0.01 1 2-dianteisopentadecanoyl-sn-glycerol 3-phosphate + 0.133508 CTP + 0.295792 L-Arginine + 0.221055 L-Proline + 4.62e-05 Nicotinamide adenine dinucleotide - reduced + 0.001831 Nicotinamide adenine dinucleotide + 2.2 CMP + 0.000223 Thiamine diphosphate + 0.253687 L-Threonine + 0.612638 Glycine + 0.513689 L-Alanine + 3.11 AMP + 0.09158 L-Cysteine + 5.5e-05 Undecaprenyl-diphospho-N-acetylmuramoyl-(N-acetylglucosamine)-L-ala-D-glu-meso-2,6-diaminopimeloyl-D-ala-D-ala + 0.004338 Sulfate + 0.195193 potassium + 0.450531 L-Leucine + 0.000576 Coenzyme A + 4.62e-05 Acetyl-CoA + 0.000223 5,10-Methylenetetrahydrofolate + 0.241055 L-Aspartate + 2.39 UMP + 0.000223 10-Formyltetrahydrofolate + 0.000223 5,6,7,8-Tetrahydrofolate + 0.005205 Calcium + 0.27853 Sodium + 0.000691 Mn2+ + 0.423162 L-Valine + 0.06072 UTP + 0.0099 dCTP + 0.73 dTMP + 0.01 Heme O + 0.05952 GTP + 0.6 dGMP + 0.02028 dTTP + 1.78 UDP-N-acetylmuramate + 1.22 N-Acetyl-D-glucosamine 1-phosphate + 0.0099 dGTP + 5.5e-05 Undecaprenyl diphosphate + 0.343161 L-Lysine + 0.153686 L-Methionine + 0.290529 L-Isoleucine + 0.007808 Fe3+ + 0.000323 nickel + 0.000223 Flavin adenine dinucleotide oxidized + 0.006715 Fe2+ + 0.02028 dATP + 0.000223 Thiamin + 0.000223 Siroheme + 0.23 D-Glucosamine 1-phosphate + 1.27 LL-2,6-Diaminoheptanedioate + 0.000709 Cu2+ + 0.53 dCMP + 2.5e-05 Co2+ + 0.241055 L-Asparagine + 0.215792 L-Serine + 0.056843 L-Tryptophan + 0.005205 Chloride + 0.185265 L-Phenylalanine + 0.000341 Zinc + 0.137896 L-Tyrosine + 0.008675 magnesium + 0.0286 minor teichoic acid (acetylgalactosamine glucose phosphate, n=30) + 0.76 dAMP + 7e-06 Molybdate + 4.62e-05 Succinyl-CoA + 0.01 Putrescine + 0.01 Phosphatidylglycine_SA2 + 0.00251 Cardiolipin (Saureus) + 0.053 Glucosyl Phosphoglycerol (SA) + 0.01 Phosphatidylalanine_SA2 + 0.0042 1,2-Daicylglycerol (Saureus) + 0.0012068 Diglucosyl-diacylglycerol (SA) 2 + 0.015 Phosphatidyllysine_SA2 + 0.0231 Phosphatidylglycerol (Saureus) + 0.0089 Phosphatidylethanolamine (Saureus) + 0.38 N-Acetyl-D-glucosamine + 0.01 Phosphatidylleucine_SA2 + 0.01 SA Free Fatty Acids + 0.01 Phosphatidylglycerophosphate (Saureus) => 53.95 H+ + 53.9457 Phosphate + 53.95 ADP in the cytosol. Wild-type S. aureus biomass composition, no gene assigned.
- L-Homocysteine + L-Serine <=> H2O + L-Cystathionine in the cytosol. L-Serine hydro-lyase adding homocysteine, encoded by SA451516_495.
- H+ + H2O + 2-Phenylacetamide <=> Ammonium + Phenylacetic acid in the cytosol. 2-phenylacetamide amidohydrolase, encoded by USA300HOU_2029.
- 24 ATP + 24 D-Alanine + Myristoyllipoteichoic acid n=24 linked unsubstituted => 2 H+ + 24 Diphosphate + 24 AMP + Myristoyllipoteichoic acid n=24 linked D-alanine substituted in the cytosol. myristoyl-lipoteichoic acid synthesis n=24  unlinked  D-alanine substituted, encoded by USA300HOU_0896.
- 24 UDP-N-acetyl-D-glucosamine + Isoheptadecanoyllipoteichoic acid n=24 linked unsubstituted <=> 24 UDP + Isoheptadecanoyllipoteichoic acid n=24 linked N-acetyl-D-glucosamine in the cytosol. isoheptadecanoyl-lipoteichoic acid synthesis n=24  linked  N-acetylglucosamine substituted, encoded by USA300HOU_0774.
- 1-(5-Phosphoribosyl)-5-[(5-phosphoribosylamino)methylideneamino]imidazole-4-carboxamide <=> 5-[(5-phospho-1-deoxyribulos-1-ylamino)methylideneamino]-1-(5-phosphoribosyl)imidazole-4-carboxamide in the cytosol. 1-(5-phosphoribosyl)-5-[(5-phosphoribosylamino)methylideneamino)imidazole-4-carboxamide isomerase (irreversible), encoded by USA300HOU_2675.
- H+ + ATP + Coenzyme A + Fatty acid (Anteiso-C15:0) => Diphosphate + AMP + Anteiso C150 CoA C36H60N7O17P3S1 in the cytosol. FACOAL150anteiso, encoded by USA300HOU_0243 or USA300HOU_0568.
- Glycerol 3-phosphate + Anteiso C150 CoA C36H60N7O17P3S1 => Coenzyme A + 1-anteisopentadecanoyl-sn-glycerol_3-phosphate in the cytosol. anteisopentadecanoyl-glycerol-3-phosphate O-acyltransferase, encoded by USA300HOU_1286 and (USA300HOU_1164 or USA300HOU_1165).
- 1-anteisopentadecanoyl-sn-glycerol_3-phosphate + Anteiso C150 CoA C36H60N7O17P3S1 => 1 2-dianteisopentadecanoyl-sn-glycerol 3-phosphate + Coenzyme A in the cytosol. anteisopentadecanoyl-1-acylglycerol-3-phosphate O-acyltransferase, encoded by SA451516_1813.
- 1 2-dianteisopentadecanoyl-sn-glycerol 3-phosphate + CTP <=> Diphosphate + CDP-1_2-dianteisopentadecanoylglycerol in the cytosol. anteisopentadecanoyl-phosphatidate cytidylyltransferase, encoded by USA300HOU_1193.
- CDP-1_2-dianteisopentadecanoylglycerol + Glycerol 3-phosphate <=> CMP + Dianteisopentadecanoylphosphatidylglycerophosphate in the cytosol. anteisopentadecanoyl-CDPdiacylglycerol sn-glycerol-3-phosphate 3-phosphatidyltransferase, encoded by USA300HOU_1215.
- H2O + 1 2-dianteisopentadecanoyl-sn-glycerol 3-phosphate => H+ + Phosphate + 1_2-Dianteisopentadecanoyl-sn-glycerol in the cytosol. anteisopentadecanoyl-phosphatidic acid phosphatase, encoded by USA300HOU_1570.
- UDPglucose + 1_2-Dianteisopentadecanoyl-sn-glycerol <=> UDP + Monoglucosyl-1 2 dianteisopentadecanoylglycerol in the cytosol. anteisopentadecanoyl-UDP-glucosyltransferase monoglucosyl, encoded by USA300HOU_0975.
- UDPglucose + Monoglucosyl-1 2 dianteisopentadecanoylglycerol <=> UDP + Diglucosyl-1 2 dianteisopentadecanoylglycerol in the cytosol. anteisopentadecanoyl-UDP-glucosyltransferase diglucosyl, encoded by USA300HOU_0975.
- ATP + 1_2-Dianteisopentadecanoyl-sn-glycerol => ADP + 1 2-dianteisopentadecanoyl-sn-glycerol 3-phosphate in the cytosol. anteisopentadecanoyl-Diacylglycerol kinase, encoded by USA300HOU_1570.
- 12-methyl-tetra-decanoyl-ACP + Coenzyme A <=> acyl carrier protein + Anteiso C150 CoA C36H60N7O17P3S1 in the cytosol. 12-methyl-tetra-decanoyl-ACP acyl-carrier-protein transferase, encoded by USA300HOU_1166.
- Coenzyme A + 14-methyl-hexa-decanoyl-ACP <=> acyl carrier protein + Anteiso C170 CoA C38H64N7O17P3S1 in the cytosol. 14-methyl-hexa-decanoyl-ACP acyl-carrier-protein transferase, encoded by USA300HOU_1166.
- Coenzyme A + 15-methyl-hexa-decanoyl-ACP <=> acyl carrier protein + Iso C170 CoA C38H64N7O17P3S1 in the cytosol. 15-methyl-hexa-decanoyl-ACP acyl-carrier-protein transferase, encoded by USA300HOU_1166.
- Coenzyme A + Octodecanoyl-ACP <=> acyl carrier protein + Stearoyl-CoA (n-C18:0CoA) in the cytosol. stearyl-ACP acyl-carrier-protein transferase, encoded by USA300HOU_1166.
- Coenzyme A + 14-methyl-pentadecanoyl-ACP <=> acyl carrier protein + Iso C160 CoA C37H62N7O17P3S1 in the cytosol. 14-methyl-pentadecanoyl-ACP acyl-carrier-protein transferase, encoded by USA300HOU_1166.
- Coenzyme A + 13-methyl-tetra-decanoyl-ACP <=> acyl carrier protein + Iso C150 CoA C36H60N7O17P3S1 in the cytosol. 13-methyl-tetra-decanoyl-ACP acyl-carrier-protein transferase, encoded by USA300HOU_1166.
- Coenzyme A + 12-methyl-tridecanoyl-ACP <=> acyl carrier protein + Iso C140 CoA C35H58N7O17P3S1 in the cytosol. 12-methyl-tridecanoyl-ACP acyl-carrier-protein transferase, encoded by USA300HOU_1166.
- Coenzyme A + hexadecanoyl-acp <=> acyl carrier protein + Palmitoyl-CoA (n-C16:0CoA) in the cytosol. hexadecanoyl-ACP acyl-carrier-protein transferase, encoded by USA300HOU_1166.
- 1-hexadecanoyl-sn-glycerol 3-phosphate + Palmitoyl-CoA (n-C16:0CoA) => Coenzyme A + 1,2-dihexadecanoyl-sn-glycerol 3-phosphate in the cytosol. palmitoyl-1-acylglycerol-3-phosphate O-acyltransferase, encoded by SA451516_1813.
- Glycerol 3-phosphate + Palmitoyl-CoA (n-C16:0CoA) => Coenzyme A + 1-hexadecanoyl-sn-glycerol 3-phosphate in the cytosol. palmitoyl-glycerol-3-phosphate O-acyltransferase, encoded by USA300HOU_1286 and (USA300HOU_1164 or USA300HOU_1165).
- Glycerol 3-phosphate + Iso C140 CoA C35H58N7O17P3S1 => Coenzyme A + 1-isotetradecanoyl-sn-glycerol_3-phosphate in the cytosol. isotetradecanoyl-glycerol-3-phosphate O-acyltransferase, encoded by USA300HOU_1286 and (USA300HOU_1164 or USA300HOU_1165).
- Iso C140 CoA C35H58N7O17P3S1 + 1-isotetradecanoyl-sn-glycerol_3-phosphate => Coenzyme A + 1 2-diisotetradecanoyl-sn-glycerol 3-phosphate in the cytosol. isotetradecanoyl-1-acylglycerol-3-phosphate O-acyltransferase, encoded by SA451516_1813.
- CTP + 1 2-diisotetradecanoyl-sn-glycerol 3-phosphate <=> Diphosphate + CDP-1_2-diisotetradecanoylglycerol in the cytosol. isotetradecanoyl-phosphatidate cytidylyltransferase, encoded by USA300HOU_1193.
- Glycerol 3-phosphate + CDP-1_2-diisotetradecanoylglycerol <=> CMP + Diisotetradecanoylphosphatidylglycerophosphate in the cytosol. isotetradecanoyl-CDPdiacylglycerol sn-glycerol-3-phosphate 3-phosphatidyltransferase, encoded by USA300HOU_1215.
- H2O + 1 2-diisotetradecanoyl-sn-glycerol 3-phosphate => H+ + Phosphate + 1_2-Diisotetradecanoyl-sn-glycerol in the cytosol. isotetradecanoyl-phosphatidic acid phosphatase, encoded by USA300HOU_1570.
- UDPglucose + 1_2-Diisotetradecanoyl-sn-glycerol <=> UDP + Monoglucosyl-1 2 diisotetradecanoylglycerol in the cytosol. isotetradecanoyl-UDP-glucosyltransferase monoglucosyl, encoded by USA300HOU_0975.
- UDPglucose + Monoglucosyl-1 2 diisotetradecanoylglycerol <=> UDP + Diglucosyl-1 2 diisotetradecanoylglycerol in the cytosol. isotetradecanoyl-UDP-glucosyltransferase diglucosyl, encoded by USA300HOU_0975.
- ATP + 1_2-Diisotetradecanoyl-sn-glycerol => ADP + 1 2-diisotetradecanoyl-sn-glycerol 3-phosphate in the cytosol. isotetradecanoyl-Diacylglycerol kinase, encoded by USA300HOU_1570.
- Iso C150 CoA C36H60N7O17P3S1 + 1-isopentadecanoyl-sn-glycerol_3-phosphate => Coenzyme A + 1 2-diisopentadecanoyl-sn-glycerol 3-phosphate in the cytosol. isopentadecanoyl-1-acylglycerol-3-phosphate O-acyltransferase, encoded by SA451516_1813.
- CTP + 1 2-diisopentadecanoyl-sn-glycerol 3-phosphate <=> Diphosphate + CDP-1_2-diisopentadecanoylglycerol in the cytosol. isopentadecanoyl-phosphatidate cytidylyltransferase, encoded by USA300HOU_1193.
- Glycerol 3-phosphate + CDP-1_2-diisopentadecanoylglycerol <=> CMP + Diisopentadecanoylphosphatidylglycerophosphate in the cytosol. isopentadecanoyl-CDPdiacylglycerol sn-glycerol-3-phosphate 3-phosphatidyltransferase, encoded by USA300HOU_1215.
- H2O + 1 2-diisopentadecanoyl-sn-glycerol 3-phosphate => H+ + Phosphate + 1_2-Diisopentadecanoyl-sn-glycerol in the cytosol. isopentadecanoyl-phosphatidic acid phosphatase, encoded by USA300HOU_1570.
- UDPglucose + 1_2-Diisopentadecanoyl-sn-glycerol <=> UDP + Monoglucosyl-1 2 diisopentadecanoylglycerol in the cytosol. isopentadecanoyl-UDP-glucosyltransferase monoglucosyl, encoded by USA300HOU_0975.
- UDPglucose + Monoglucosyl-1 2 diisopentadecanoylglycerol <=> UDP + Diglucosyl-1 2 diisopentadecanoylglycerol in the cytosol. isopentadecanoyl-UDP-glucosyltransferase diglucosyl, encoded by USA300HOU_0975.
- ATP + 1_2-Diisopentadecanoyl-sn-glycerol => ADP + 1 2-diisopentadecanoyl-sn-glycerol 3-phosphate in the cytosol. isopentadecanoyl-Diacylglycerol kinase, encoded by USA300HOU_1570.
- Glycerol 3-phosphate + Iso C150 CoA C36H60N7O17P3S1 => Coenzyme A + 1-isopentadecanoyl-sn-glycerol_3-phosphate in the cytosol. isopentadecanoyl-glycerol-3-phosphate O-acyltransferase, encoded by USA300HOU_1286 and (USA300HOU_1164 or USA300HOU_1165).
- Glycerol 3-phosphate + Iso C160 CoA C37H62N7O17P3S1 => Coenzyme A + 1-isohexadecanoyl-sn-glycerol_3-phosphate in the cytosol. isohexadecanoyl-glycerol-3-phosphate O-acyltransferase, encoded by USA300HOU_1286 and (USA300HOU_1164 or USA300HOU_1165).
- Iso C160 CoA C37H62N7O17P3S1 + 1-isohexadecanoyl-sn-glycerol_3-phosphate => Coenzyme A + 1 2-diisohexadecanoyl-sn-glycerol 3-phosphate in the cytosol. isohexadecanoyl-1-acylglycerol-3-phosphate O-acyltransferase, encoded by SA451516_1813.
- CTP + 1 2-diisohexadecanoyl-sn-glycerol 3-phosphate <=> Diphosphate + CDP-1_2-diisohexadecanoylglycerol in the cytosol. isohexadecanoyl-phosphatidate cytidylyltransferase, encoded by USA300HOU_1193.
- Glycerol 3-phosphate + CDP-1_2-diisohexadecanoylglycerol <=> CMP + Diisohexadecanoylphosphatidylglycerophosphate in the cytosol. isohexadecanoyl-CDPdiacylglycerol sn-glycerol-3-phosphate 3-phosphatidyltransferase, encoded by USA300HOU_1215.
- H2O + 1 2-diisohexadecanoyl-sn-glycerol 3-phosphate => H+ + Phosphate + 1_2-Diisohexadecanoyl-sn-glycerol in the cytosol. isohexadecanoyl-phosphatidic acid phosphatase, encoded by USA300HOU_1570.
- UDPglucose + 1_2-Diisohexadecanoyl-sn-glycerol <=> UDP + Monoglucosyl-1 2 diisohexadecanoylglycerol in the cytosol. isohexadecanoyl-UDP-glucosyltransferase monoglucosyl, encoded by USA300HOU_0975.
- UDPglucose + Monoglucosyl-1 2 diisohexadecanoylglycerol <=> UDP + Diglucosyl-1 2 diisohexadecanoylglycerol in the cytosol. isohexadecanoyl-UDP-glucosyltransferase diglucosyl, encoded by USA300HOU_0975.
- ATP + 1_2-Diisohexadecanoyl-sn-glycerol => ADP + 1 2-diisohexadecanoyl-sn-glycerol 3-phosphate in the cytosol. isohexadecanoyl-Diacylglycerol kinase, encoded by USA300HOU_1570.
- 1-octadecanoyl-sn-glycerol 3-phosphate + Stearoyl-CoA (n-C18:0CoA) => Coenzyme A + 1,2-dioctadecanoyl-sn-glycerol 3-phosphate in the cytosol. stearoyl-1-acylglycerol-3-phosphate O-acyltransferase, encoded by SA451516_1813.
- Glycerol 3-phosphate + Stearoyl-CoA (n-C18:0CoA) => Coenzyme A + 1-octadecanoyl-sn-glycerol 3-phosphate in the cytosol. stearoyl-glycerol-3-phosphate O-acyltransferase, encoded by USA300HOU_1286 and (USA300HOU_1164 or USA300HOU_1165).
- 1-isoheptadecanoyl-sn-glycerol_3-phosphate + Iso C170 CoA C38H64N7O17P3S1 => Coenzyme A + 1 2-diisoheptadecanoyl-sn-glycerol 3-phosphate in the cytosol. isoheptadecanoyl-1-acylglycerol-3-phosphate O-acyltransferase, encoded by SA451516_1813.
- CTP + 1 2-diisoheptadecanoyl-sn-glycerol 3-phosphate <=> Diphosphate + CDP-1_2-diisoheptadecanoylglycerol in the cytosol. isoheptadecanoyl-phosphatidate cytidylyltransferase, encoded by USA300HOU_1193.
- Glycerol 3-phosphate + CDP-1_2-diisoheptadecanoylglycerol <=> CMP + Diisoheptadecanoylphosphatidylglycerophosphate in the cytosol. isoheptadecanoyl-CDPdiacylglycerol sn-glycerol-3-phosphate 3-phosphatidyltransferase, encoded by USA300HOU_1215.
- H2O + 1 2-diisoheptadecanoyl-sn-glycerol 3-phosphate => H+ + Phosphate + 1_2-Diisoheptadecanoyl-sn-glycerol in the cytosol. isoheptadecanoyl-phosphatidic acid phosphatase, encoded by USA300HOU_1570.
- UDPglucose + 1_2-Diisoheptadecanoyl-sn-glycerol <=> UDP + Monoglucosyl-1 2 diisoheptadecanoylglycerol in the cytosol. isoheptadecanoyl-UDP-glucosyltransferase monoglucosyl, encoded by USA300HOU_0975.
- UDPglucose + Monoglucosyl-1 2 diisoheptadecanoylglycerol <=> UDP + Diglucosyl-1 2 diisoheptadecanoylglycerol in the cytosol. isoheptadecanoyl-UDP-glucosyltransferase diglucosyl, encoded by USA300HOU_0975.
- ATP + 1_2-Diisoheptadecanoyl-sn-glycerol => ADP + 1 2-diisoheptadecanoyl-sn-glycerol 3-phosphate in the cytosol. isoheptadecanoyl-Diacylglycerol kinase, encoded by USA300HOU_1570.
- Glycerol 3-phosphate + Iso C170 CoA C38H64N7O17P3S1 => Coenzyme A + 1-isoheptadecanoyl-sn-glycerol_3-phosphate in the cytosol. isoheptadecanoyl-glycerol-3-phosphate O-acyltransferase, encoded by USA300HOU_1286 and (USA300HOU_1164 or USA300HOU_1165).
- Anteiso C170 CoA C38H64N7O17P3S1 + 1-anteisoheptadecanoyl-sn-glycerol_3-phosphate => Coenzyme A + 1 2-dianteisoheptadecanoyl-sn-glycerol 3-phosphate in the cytosol. anteisoheptadecanoyl-1-acylglycerol-3-phosphate O-acyltransferase, encoded by SA451516_1813.
- CTP + 1 2-dianteisoheptadecanoyl-sn-glycerol 3-phosphate <=> Diphosphate + CDP-1_2-dianteisoheptadecanoylglycerol in the cytosol. anteisoheptadecanoyl-phosphatidate cytidylyltransferase, encoded by USA300HOU_1193.
- Glycerol 3-phosphate + CDP-1_2-dianteisoheptadecanoylglycerol <=> CMP + Dianteisoheptadecanoylphosphatidylglycerophosphate in the cytosol. anteisoheptadecanoyl-CDPdiacylglycerol sn-glycerol-3-phosphate 3-phosphatidyltransferase, encoded by USA300HOU_1215.
- H2O + 1 2-dianteisoheptadecanoyl-sn-glycerol 3-phosphate => H+ + Phosphate + 1_2-Dianteisoheptadecanoyl-sn-glycerol in the cytosol. anteisoheptadecanoyl-phosphatidic acid phosphatase, encoded by USA300HOU_1570.
- UDPglucose + 1_2-Dianteisoheptadecanoyl-sn-glycerol <=> UDP + Monoglucosyl-1 2 dianteisoheptadecanoylglycerol in the cytosol. anteisoheptadecanoyl-UDP-glucosyltransferase monoglucosyl, encoded by USA300HOU_0975.
- UDPglucose + Monoglucosyl-1 2 dianteisoheptadecanoylglycerol <=> UDP + Diglucosyl-1 2 dianteisoheptadecanoylglycerol in the cytosol. anteisoheptadecanoyl-UDP-glucosyltransferase diglucosyl, encoded by USA300HOU_0975.
- ATP + 1_2-Dianteisoheptadecanoyl-sn-glycerol => ADP + 1 2-dianteisoheptadecanoyl-sn-glycerol 3-phosphate in the cytosol. anteisoheptadecanoyl-Diacylglycerol kinase, encoded by USA300HOU_1570.
- Glycerol 3-phosphate + Anteiso C170 CoA C38H64N7O17P3S1 => Coenzyme A + 1-anteisoheptadecanoyl-sn-glycerol_3-phosphate in the cytosol. anteisoheptadecanoyl-glycerol-3-phosphate O-acyltransferase, encoded by USA300HOU_1286 and (USA300HOU_1164 or USA300HOU_1165).
- 24 ATP + 24 D-Alanine + Isohexadecanoyllipoteichoic acid n=24 linked unsubstituted => 24 Diphosphate + 24 AMP + Isohexadecanoyllipoteichoic acid n=24 linked D-alanine substituted in the cytosol. isohexadecanoyl-lipoteichoic acid synthesis n=24  unlinked  D-alanine substituted, encoded by USA300HOU_0896.
- 24 ATP + 24 D-Alanine + Stearoyllipoteichoic acid n=24 linked unsubstituted => 24 Diphosphate + 24 AMP + Stearoyllipoteichoic acid n=24 linked D-alanine substituted in the cytosol. stearoyl-lipoteichoic acid synthesis n=24  unlinked  D-alanine substituted, encoded by USA300HOU_0896.
- 2 Diisohexadecanoylphosphatidylglycerol <=> Glycerol + Isohexadecanoylcardiolipin B. subtilis in the cytosol. isohexadecanoyl-cardiolipin synthase, encoded by USA300HOU_1262 or USA300HOU_2083.
- 2 Phosphatidylglycerol (dioctadecanoyl, n-C18:0) <=> Glycerol + Stearoylcardiolipin B. subtilis in the cytosol. stearoyl-cardiolipin synthase, encoded by USA300HOU_1262 or USA300HOU_2083.
- ATP + Glycerol => ADP + Glycerol 3-phosphate in the cytosol. glycerol kinase (reversible), encoded by USA300HOU_1231.
- Glycerol 3-phosphate + Tetradecanoyl-CoA (n-C14:0CoA) => Coenzyme A + 1-tetradecanoyl-sn-glycerol 3-phosphate in the cytosol. myristoyl-glycerol-3-phosphate O-acyltransferase, encoded by USA300HOU_1286 and (USA300HOU_1164 or USA300HOU_1165).
- 1-tetradecanoyl-sn-glycerol 3-phosphate + Tetradecanoyl-CoA (n-C14:0CoA) => 1,2-ditetradecanoyl-sn-glycerol 3-phosphate + Coenzyme A in the cytosol. myristoyl-1-acylglycerol-3-phosphate O-acyltransferase, encoded by SA451516_1813.
- Glycerol 3-phosphate + Acyl-CoA <=> Coenzyme A + 1-Acyl-sn-glycerol_3-phosphate in the cytosol. acyl-CoA sn-glycerol-3-phosphate 1-O-acyltransferase, encoded by USA300HOU_1286 or (USA300HOU_1164 or USA300HOU_1165).
- Glycerol 3-phosphate + 0.02 CDPdiacylglycerol (Saureus) <=> H+ + CMP + 0.02 Phosphatidylglycerophosphate (Saureus) in the cytosol. Phosphatidylglycerol synthase (Saureus), encoded by USA300HOU_1215.
- H2O + 0.02 Phosphatidylglycerophosphate (Saureus) => Phosphate + 0.02 Phosphatidylglycerol (Saureus) in the cytosol. Phosphatidylglycerol phosphate phosphatase (Saureus), encoded by USA300HOU_1354.
- 0.04 Phosphatidylglycerol (Saureus) <=> Glycerol + 0.02 Cardiolipin (Saureus) in the cytosol. Cardiolipin Synthase (Saureus), encoded by USA300HOU_2083 or USA300HOU_1262.
- 2 Diisotetradecanoylphosphatidylglycerol <=> Glycerol + Isotetradecanoylcardiolipin B. subtilis in the cytosol. isotetradecanoyl-cardiolipin synthase, encoded by USA300HOU_1262 or USA300HOU_2083.
- 2 Dianteisopentadecanoylphosphatidylglycerol <=> Glycerol + Anteisopentadecanoylcardiolipin B. subtilis in the cytosol. anteisopentadecanoyl-cardiolipin synthase, encoded by USA300HOU_1262 or USA300HOU_2083.
- 2 Phosphatidylglycerol (ditetradecanoyl, n-C14:0) <=> Glycerol + Myristoylcardiolipin B. subtilis in the cytosol. myristoyl-cardiolipin synthase, encoded by USA300HOU_1262 or USA300HOU_2083.
- 2 Diisoheptadecanoylphosphatidylglycerol <=> Glycerol + Isoheptadecanoylcardiolipin B. subtilis in the cytosol. isoheptadecanoyl-cardiolipin synthase, encoded by USA300HOU_1262 or USA300HOU_2083.
- 2 Dianteisoheptadecanoylphosphatidylglycerol <=> Glycerol + Anteisoheptadecanoylcardiolipin B. subtilis in the cytosol. anteisoheptadecanoyl-cardiolipin synthase, encoded by USA300HOU_1262 or USA300HOU_2083.
- H+ + O-Succinylbenzoyl-CoA => H2O + 1,4-dihydroxy-2-napthoyl-CoA in the cytosol. rxn05024, encoded by USA300HOU_0993.
- 24 UDP-N-acetyl-D-glucosamine + Anteisoheptadecanoyllipoteichoic acid n=24 linked unsubstituted <=> 24 UDP + Anteisoheptadecanoyllipoteichoic acid n=24 linked N-acetyl-D-glucosamine in the cytosol. anteisoheptadecanoyl-lipoteichoic acid synthesis n=24  linked  N-acetylglucosamine substituted, encoded by USA300HOU_0774.
- H+ + ATP + Coenzyme A + octadecanoate (n-C18:0) => Diphosphate + AMP + Stearoyl-CoA (n-C18:0CoA) in the cytosol. fatty-acid--CoA ligase octadecanoate, no gene assigned.
- Myristoyllipoteichoic acid n=24 linked unsubstituted + 24 UDP-N-acetyl-D-glucosamine <=> 24 UDP + Myristoyllipoteichoic acid n=24 linked N-acetyl-D-glucosamine in the cytosol. myristoyl-lipoteichoic acid synthesis n=24  linked  N-acetylglucosamine substituted, encoded by USA300HOU_0774.